Generated by homology with MetaCyc database (JunGeng/Microbiota-D3): Calvin-Benson-Bassham cycle
Organism: Ruminococcus sp. 5
7 reactions and 6 genes.

1. fructose-bisphosphate aldolase;fructose-1,6-bisphosphate aldolase;D-fructose-1,6-bisphosphate D-glyceraldehyde-3-phosphate-lyase (glycerone-phosphate-forming);fructose bisphosphate aldolase;D-fructose 1,6-bisphosphate aldolase, EC 4.1.2.13
   beta-D-fructose 1,6-bisphosphate <=> glycerone phosphate + D-glyceraldehyde 3-phosphate  (system)
   Genes: WP_008707962.1
   Rhea 14732; KEGG R01068

2. triose phosphate isomerase;D-glyceraldehyde-3-phosphate aldose-ketose-isomerase;triosephosphate isomerase;triose-phosphate isomerase, EC 5.3.1.1
   D-glyceraldehyde 3-phosphate <=> glycerone phosphate  (system)
   Genes: WP_008704058.1 or WP_008704060.1
   Rhea 18588; KEGG R01015

3. transketolase;D-fructose 6-phosphate:D-glyceraldehyde-3-phosphate glycolaldehydetransferase, EC 2.2.1.1
   D-erythrose 4-phosphate + D-xylulose 5-phosphate <=> beta-D-fructofuranose 6-phosphate + D-glyceraldehyde 3-phosphate  (system)
   Genes: WP_008706915.1
   Rhea 27629; KEGG R01830, R01067

4. transketolase;sedoheptulose-7-phosphate:D-glyceraldehyde-3-phosphate glycoaldehyde transferase, EC 2.2.1.1
   Sedoheptulose7-phosphate + D-glyceraldehyde 3-phosphate <=> ribose-5-phosphate + D-xylulose 5-phosphate  (system)
   Genes: WP_008706915.1
   Rhea 10511; KEGG R01641

5. ribose-5-phosphate isomerase;ribose-5-phosphate isomerase A;ribose 5-phosphate isomerase, EC 5.3.1.6
   ribose-5-phosphate <=> D-ribulose 5-phosphate  (system)
   Genes: WP_008707935.1
   Rhea 14660; KEGG R01056

6. ribulose-phosphate 3-epimerase;ribulose phosphate 3-epimerase;pentose-5-phosphate 3-epimerase, EC 5.1.3.1
   D-ribulose 5-phosphate <=> D-xylulose 5-phosphate  (system)
   Genes: WP_026648253.1
   Rhea 13680; KEGG R01529

7. phosphoglycerate kinase;3-phosphoglycerate kinase, EC 2.7.2.3
   ATP + 3-phospho-D-glycerate <=> ADP + 3-phospho-D-glyceroyl-phosphate  (system)
   Genes: WP_008704060.1
   Rhea 14804; KEGG R01512